Pathway: Nucleotide metabolism - Salinibacterium sp. dk2585
KEGG pathway sald01232
Organism: Salinibacterium sp. dk2585 (Prokaryotes > Bacteria > Actinomycetota > Salinibacterium)
Derived from the reference map by orthology, which does not show that the pathway is active here.
Class: Pathway map

Deoxyribonucleotide biosynthesis, ADP/GDP/CDP/UDP => dATP/dGTP/dCTP/dUTP (module M00053, complete in this genome)
(1) ADP => dADP. dADP + Thioredoxin disulfide + H2O <=> Thioredoxin + ADP (R02017, EC 1.17.4.1). Catalysed by ribonucleoside-diphosphate reductase alpha chain: FVA74_10795; ribonucleoside-diphosphate reductase beta chain: FVA74_10785.
(2) dADP <=> dATP. ATP + dADP <=> ADP + dATP (R01137, EC 2.7.4.6). Catalysed by nucleoside-diphosphate kinase: FVA74_07560.
(3) New starting compound: GDP => dGDP. dGDP + Thioredoxin disulfide + H2O <=> GDP + Thioredoxin (R02019, EC 1.17.4.1). Catalysed by ribonucleoside-diphosphate reductase alpha chain: FVA74_10795; ribonucleoside-diphosphate reductase beta chain: FVA74_10785.
(4) dGDP <=> dGTP. ATP + dGDP <=> ADP + dGTP (R01857, EC 2.7.4.6). Catalysed by nucleoside-diphosphate kinase: FVA74_07560.
(5) New starting compound: CDP => dCDP. dCDP + Thioredoxin disulfide + H2O <=> Thioredoxin + CDP (R02024, EC 1.17.4.1). Catalysed by ribonucleoside-diphosphate reductase alpha chain: FVA74_10795; ribonucleoside-diphosphate reductase beta chain: FVA74_10785.
(6) dCDP <=> dCTP. ATP + dCDP <=> ADP + dCTP (R02326, EC 2.7.4.6). Catalysed by nucleoside-diphosphate kinase: FVA74_07560.
(7) New starting compound: UDP <=> dUDP. dUDP + Thioredoxin disulfide + H2O <=> Thioredoxin + UDP (R02018, EC 1.17.4.1). Catalysed by ribonucleoside-diphosphate reductase alpha chain: FVA74_10795; ribonucleoside-diphosphate reductase beta chain: FVA74_10785.
(8) dUDP <=> dUTP. ATP + dUDP <=> ADP + dUTP (R02331, EC 2.7.4.6). Catalysed by nucleoside-diphosphate kinase: FVA74_07560.

Pyrimidine deoxyribonucleotide biosynthesis, UDP => dTTP (module M00938, complete in this genome)
(1) UDP <=> dUDP. Reaction R02018 (FVA74_10795, FVA74_10785), as in step 7 of module M00053.
(2) dUDP <=> dUTP. Reaction R02331 (FVA74_07560), as in step 8 of module M00053.
(3) dUTP => dUMP. dUTP + H2O <=> dUMP + Diphosphate (R02100, EC 3.6.1.23). Catalysed by dUTP diphosphatase: FVA74_06795.
(4) dUMP => dTMP. dUMP + 5,10-Methylenetetrahydrofolate <=> Dihydrofolate + dTMP (R02101, EC 2.1.1.45). Catalysed by thymidylate synthase: FVA74_08815.
(5) dTMP => dTDP. ATP + dTMP <=> ADP + dTDP (R02094, EC 2.7.4.9). Catalysed by dTMP kinase: FVA74_03480.
(6) dTDP <=> dTTP. ATP + dTDP <=> ADP + dTTP (R02093, EC 2.7.4.6). Catalysed by nucleoside-diphosphate kinase: FVA74_07560.

Guanine ribonucleotide biosynthesis, IMP => GDP,GTP (module M00050, complete in this genome)
(1) IMP => Xanthosine 5'-phosphate. IMP + NAD+ + H2O <=> Xanthosine 5'-phosphate + NADH + H+ (R01130, EC 1.1.1.205). Catalysed by IMP dehydrogenase: guaB (FVA74_03025), FVA74_12405.
(2) Xanthosine 5'-phosphate => GMP. ATP + Xanthosine 5'-phosphate + Ammonia <=> AMP + Diphosphate + GMP (R01230, EC 6.3.5.2). Catalysed by GMP synthase (glutamine-hydrolysing): guaA (FVA74_12380), FVA74_12910. Alternatively: ATP + Xanthosine 5'-phosphate + L-Glutamine + H2O <=> AMP + Diphosphate + GMP + L-Glutamate (R01231, EC 6.3.5.2). Catalysed by GMP synthase (glutamine-hydrolysing): guaA, FVA74_12910.
(3) GMP <=> GDP. ATP + GMP <=> ADP + GDP (R00332, EC 2.7.4.8). Catalysed by guanylate kinase: FVA74_06505.
(4) GDP <=> GTP. ATP + GDP <=> ADP + GTP (R00330, EC 2.7.4.6). Catalysed by nucleoside-diphosphate kinase: FVA74_07560.

Pyrimidine ribonucleotide biosynthesis, UMP => UDP/UTP,CDP/CTP (module M00052, complete in this genome)
(1) UMP <=> UDP. ATP + UMP <=> ADP + UDP (R00158, EC 2.7.4.22). Catalysed by uridylate kinase: FVA74_08345.
(2) UDP <=> UTP. ATP + UDP <=> ADP + UTP (R00156, EC 2.7.4.6). Catalysed by nucleoside-diphosphate kinase: FVA74_07560.
(3) UTP => CTP. ATP + UTP + Ammonia <=> ADP + Orthophosphate + CTP (R00571, EC 6.3.4.2). Catalysed by CTP synthase: FVA74_04880. Alternatively: ATP + UTP + L-Glutamine + H2O <=> ADP + Orthophosphate + CTP + L-Glutamate (R00573, EC 6.3.4.2). Catalysed by CTP synthase: FVA74_04880.
(4) CTP <=> CDP. ATP + CDP <=> ADP + CTP (R00570, EC 2.7.4.6). Catalysed by nucleoside-diphosphate kinase: FVA74_07560.

Adenine ribonucleotide biosynthesis, IMP => ADP,ATP (module M00049, complete in this genome)
(1) IMP => N6-(1,2-Dicarboxyethyl)-AMP. GTP + IMP + L-Aspartate <=> GDP + Orthophosphate + N6-(1,2-Dicarboxyethyl)-AMP (R01135, EC 6.3.4.4). Catalysed by adenylosuccinate synthase: FVA74_01290.
(2) N6-(1,2-Dicarboxyethyl)-AMP => AMP. N6-(1,2-Dicarboxyethyl)-AMP <=> Fumarate + AMP (R01083, EC 4.3.2.2). Catalysed by adenylosuccinate lyase: purB (FVA74_00145).
(3) AMP <=> ADP. ATP + AMP <=> 2 ADP (R00127, EC 2.7.4.3). Catalysed by adenylate kinase: FVA74_02865.
(4) ADP <=> ATP. ATP + NDP <=> ADP + Nucleoside triphosphate (R00331, EC 2.7.4.6). Catalysed by nucleoside-diphosphate kinase: FVA74_07560.

Adenine ribonucleotide degradation, AMP => Urate (module M00958, partly present)
(1) AMP => IMP. Reaction R00181. No gene is listed for this step.
(2) IMP => Inosine. IMP + H2O <=> Inosine + Orthophosphate (R01126, EC 3.1.3.5). Catalysed by 5'-nucleotidase: FVA74_01980; 5'/3'-nucleotidase: FVA74_10015.
(3) From the substrate of step 1: AMP => Adenosine. AMP + H2O <=> Adenosine + Orthophosphate (R00183, EC 3.1.3.5). Catalysed by 5'-nucleotidase: FVA74_01980; 5'/3'-nucleotidase: FVA74_10015.
(4) Adenosine => Inosine. Adenosine + H2O <=> Inosine + Ammonia (R01560, EC 3.5.4.4). Catalysed by adenosine deaminase: FVA74_03850.
(5) Inosine <=> Hypoxanthine. Inosine + Orthophosphate <=> Hypoxanthine + alpha-D-Ribose 1-phosphate (R01863, EC 2.4.2.1). Catalysed by purine-nucleoside phosphorylase: FVA74_03865.
(6) Hypoxanthine => Xanthine. Reaction R01768 or R01769. No gene is listed for this step.
(7) Xanthine => Urate. Reaction R02103 or R02107. No gene is listed for this step.

Guanine ribonucleotide degradation, GMP => Urate (module M00959, partly present)
(1) GMP => Guanosine. GMP + H2O <=> Guanosine + Orthophosphate (R01227, EC 3.1.3.5). Catalysed by 5'-nucleotidase: FVA74_01980; 5'/3'-nucleotidase: FVA74_10015.
(2) Guanosine <=> Guanine. Guanosine + Orthophosphate <=> Guanine + alpha-D-Ribose 1-phosphate (R02147, EC 2.4.2.1). Catalysed by purine-nucleoside phosphorylase: FVA74_03865.
(3) Guanine => Xanthine. Reaction R01676. No gene is listed for this step.
(4) Xanthine => Urate. Reaction R02103 or R02107. No gene is listed for this step.

Further reactions
Hypoxanthine => IMP. IMP + Diphosphate <=> Hypoxanthine + 5-Phospho-alpha-D-ribose 1-diphosphate (R01132, EC 2.4.2.8). Catalysed by hypoxanthine phosphoribosyltransferase: hpt (FVA74_02325).
GMP => IMP. IMP + Ammonia + NADP+ <=> GMP + NADPH + H+ (R01134, EC 1.7.1.7). Catalysed by GMP reductase: FVA74_09630.
dGTP => Deoxyguanosine. dGTP + H2O <=> Deoxyguanosine + Triphosphate (R01856, EC 3.1.5.1). Catalysed by dGTPase: FVA74_07155.
dGMP => Deoxyguanosine. dGMP + H2O <=> Deoxyguanosine + Orthophosphate (R01968, EC 3.1.3.5). Catalysed by 5'-nucleotidase: FVA74_01980; 5'/3'-nucleotidase: FVA74_10015.
Deoxyguanosine <=> Guanine. Deoxyguanosine + Orthophosphate <=> Guanine + 2-Deoxy-D-ribose 1-phosphate (R01969, EC 2.4.2.1). Catalysed by purine-nucleoside phosphorylase: FVA74_03865.
Guanine => GMP. GMP + Diphosphate <=> Guanine + 5-Phospho-alpha-D-ribose 1-diphosphate (R01229, EC 2.4.2.8). Catalysed by hypoxanthine phosphoribosyltransferase: hpt.
dGMP <=> dGDP. ATP + dGMP <=> ADP + dGDP (R02090, EC 2.7.4.8). Catalysed by guanylate kinase: FVA74_06505.
Uracil => UMP. UMP + Diphosphate <=> Uracil + 5-Phospho-alpha-D-ribose 1-diphosphate (R00966, EC 2.4.2.9). Catalysed by uracil phosphoribosyltransferase: FVA74_12920; pyrimidine operon attenuation protein / uracil phosphoribosyltransferase: pyrR (FVA74_06540).
UMP => Uridine. UMP + H2O <=> Uridine + Orthophosphate (R00963, EC 3.1.3.5). Catalysed by 5'-nucleotidase: FVA74_01980; 5'/3'-nucleotidase: FVA74_10015.
Uridine <=> Uracil. Uridine + Orthophosphate <=> Uracil + alpha-D-Ribose 1-phosphate (R01876, EC 2.4.2.3). Catalysed by uridine phosphorylase: FVA74_13015.
CMP => Cytidine. CMP + H2O <=> Cytidine + Orthophosphate (R00511, EC 3.1.3.5). Catalysed by 5'-nucleotidase: FVA74_01980; 5'/3'-nucleotidase: FVA74_10015.
CMP <=> CDP. ATP + CMP <=> ADP + CDP (R00512, EC 2.7.4.25). Catalysed by CMP/dCMP kinase: cmk (FVA74_04920).
Cytidine => Uridine. Cytidine + H2O <=> Uridine + Ammonia (R01878, EC 3.5.4.5). Catalysed by cytidine deaminase: FVA74_03840.
dUMP => dUDP. ATP + dUMP <=> ADP + dUDP (R02098, EC 2.7.4.9). Catalysed by dTMP kinase: FVA74_03480.
dUMP => Deoxyuridine. dUMP + H2O <=> Deoxyuridine + Orthophosphate (R02102, EC 3.1.3.5). Catalysed by 5'-nucleotidase: FVA74_01980; 5'/3'-nucleotidase: FVA74_10015.
Deoxyuridine => dUMP. ATP + Deoxyuridine <=> ADP + dUMP (R02099, EC 2.7.1.21). Catalysed by thymidine kinase: FVA74_03420.
dCMP => Deoxycytidine. dCMP + H2O <=> Deoxycytidine + Orthophosphate (R01664, EC 3.1.3.5). Catalysed by 5'-nucleotidase: FVA74_01980; 5'/3'-nucleotidase: FVA74_10015.
dCMP <=> dCDP. ATP + dCMP <=> ADP + dCDP (R01665, EC 2.7.4.25). Catalysed by CMP/dCMP kinase: cmk.
Deoxycytidine => Deoxyuridine. Deoxycytidine + H2O <=> Deoxyuridine + Ammonia (R02485, EC 3.5.4.5). Catalysed by cytidine deaminase: FVA74_03840.
dCTP => dUTP. dCTP + H2O <=> dUTP + Ammonia (R02325, EC 3.5.4.13). Catalysed by dCTP deaminase: FVA74_00810.
dTMP => Thymidine. dTMP + H2O <=> Thymidine + Orthophosphate (R01569, EC 3.1.3.5). Catalysed by 5'-nucleotidase: FVA74_01980; 5'/3'-nucleotidase: FVA74_10015.
Thymidine => dTMP. ATP + Thymidine <=> ADP + dTMP (R01567, EC 2.7.1.21). Catalysed by thymidine kinase: FVA74_03420.
Thymidine <=> Thymine. Thymidine + Orthophosphate <=> Thymine + 2-Deoxy-D-ribose 1-phosphate (R01570, EC 2.4.2.4). Catalysed by thymidine phosphorylase: FVA74_03845.
dTTP => dTMP. dTTP + H2O <=> dTMP + Diphosphate (R11323, EC 3.6.1.-). Catalysed by nucleoside triphosphate pyrophosphatase: FVA74_03885.
Adenosine <=> Adenine. Adenosine + Orthophosphate <=> Adenine + alpha-D-Ribose 1-phosphate (R01561, EC 2.4.2.1). Catalysed by purine-nucleoside phosphorylase: FVA74_03865.
Xanthine => Xanthosine 5'-phosphate. Xanthosine 5'-phosphate + Diphosphate <=> Xanthine + 5-Phospho-alpha-D-ribose 1-diphosphate (R02142, EC 2.4.2.8). Catalysed by hypoxanthine phosphoribosyltransferase: hpt.
Xanthosine 5'-phosphate => Xanthosine. Xanthosine 5'-phosphate + H2O <=> Xanthosine + Orthophosphate (R02719, EC 3.1.3.5). Catalysed by 5'-nucleotidase: FVA74_01980; 5'/3'-nucleotidase: FVA74_10015.
Xanthosine <=> Xanthine. Xanthosine + Orthophosphate <=> Xanthine + alpha-D-Ribose 1-phosphate (R02297, EC 2.4.2.1). Catalysed by purine-nucleoside phosphorylase: FVA74_03865.
UTP => UMP. UTP + H2O <=> UMP + Diphosphate (R00662, EC 3.6.1.-). Catalysed by nucleoside triphosphate pyrophosphatase: FVA74_03885.
CTP => CMP. CTP + H2O <=> CMP + Diphosphate (R00515, EC 3.6.1.-). Catalysed by nucleoside triphosphate pyrophosphatase: FVA74_03885.
XTP => Xanthosine 5'-phosphate. XTP + H2O <=> Xanthosine 5'-phosphate + Diphosphate (R02720, EC 3.6.1.66). Catalysed by XTP/dITP diphosphohydrolase: rdgB (FVA74_09820).
dIDP <=> dITP. ATP + dIDP <=> ADP + dITP (R03530, EC 2.7.4.6). Catalysed by nucleoside-diphosphate kinase: FVA74_07560.
dITP => 2'-Deoxyinosine 5'-phosphate. dITP + H2O <=> 2'-Deoxyinosine 5'-phosphate + Diphosphate (R03531, EC 3.6.1.66). Catalysed by XTP/dITP diphosphohydrolase: rdgB.
2'-Deoxyinosine 5'-phosphate => Deoxyinosine. 2'-Deoxyinosine 5'-phosphate + H2O <=> Deoxyinosine + Orthophosphate (R12958, EC 3.1.3.5). Catalysed by 5'-nucleotidase: FVA74_01980; 5'/3'-nucleotidase: FVA74_10015.
Deoxyinosine <=> Hypoxanthine. Deoxyinosine + Orthophosphate <=> Hypoxanthine + 2-Deoxy-D-ribose 1-phosphate (R02748, EC 2.4.2.1). Catalysed by purine-nucleoside phosphorylase: FVA74_03865.
IDP <=> ITP. ATP + IDP <=> ADP + ITP (R00722, EC 2.7.4.6). Catalysed by nucleoside-diphosphate kinase: FVA74_07560.
dAMP <=> dADP. ATP + dAMP <=> ADP + dADP (R01547, EC 2.7.4.3). Catalysed by adenylate kinase: FVA74_02865.
dAMP => Deoxyadenosine. dAMP + H2O <=> Deoxyadenosine + Orthophosphate (R02088, EC 3.1.3.5). Catalysed by 5'-nucleotidase: FVA74_01980; 5'/3'-nucleotidase: FVA74_10015.
Deoxyadenosine => Deoxyinosine. Deoxyadenosine + H2O <=> Deoxyinosine + Ammonia (R02556, EC 3.5.4.4). Catalysed by adenosine deaminase: FVA74_03850.
Deoxyadenosine <=> Adenine. Deoxyadenosine + Orthophosphate <=> Adenine + 2-Deoxy-D-ribose 1-phosphate (R02557, EC 2.4.2.1). Catalysed by purine-nucleoside phosphorylase: FVA74_03865.

Modules complete in this genome
Adenine ribonucleotide biosynthesis, IMP => ADP,ATP (M00049)
Guanine ribonucleotide biosynthesis, IMP => GDP,GTP (M00050)
Pyrimidine ribonucleotide biosynthesis, UMP => UDP/UTP,CDP/CTP (M00052)
Deoxyribonucleotide biosynthesis, ADP/GDP/CDP/UDP => dATP/dGTP/dCTP/dUTP (M00053)
Pyrimidine deoxyribonucleotide biosynthesis, UDP => dTTP (M00938)
